AGORA2 Staphylococcus caprae C87: Cholesterol metabolism
Organism: Staphylococcus caprae C87
5 reactions and 4 genes.

reaction | equation | compartment | EC | gene rule | PMID
DMATT: Dimethylallyltranstransferase | Dimethylallyl diphosphate + Isopentenyl diphosphate -> Geranyl diphosphate + Diphosphate | cytosol | 2.5.1.1 | unknown genes and g.1456.peg.2165 | -
GRTT: Geranyltranstransferase | Geranyl diphosphate + Isopentenyl diphosphate -> Farnesyl diphosphate + Diphosphate | cytosol | 2.5.1.10 | (g.1456.peg.2165 and unknown genes or g.1456.peg.2165 | -
FRDPFT: farnesyl-diphosphate:farnesyl-diphosphate farnesyltransferase (4,4-diapophytoene forming) | 2 Farnesyl diphosphate -> Dehydrosqualene + 2 Diphosphate | cytosol | - | g.1456.peg.1065 | -
FRTT: Farnesyltranstransferase | Farnesyl diphosphate + Isopentenyl diphosphate -> 2-trans,6-trans,10-trans-geranylgeranyl diphosphate(3-) + Diphosphate | cytosol | 2.5.1.29 | g.1456.peg.2415 | -
FT: Farnesyltranstransferase (Trans, Trans, Cis-Geranylgeranyl Diphosphate-Generating) | Farnesyl diphosphate + Isopentenyl diphosphate -> Diphosphate + trans,trans,cis-Geranylgeranyl diphosphate | cytosol | 2.5.1.- | g.1456.peg.2038 | -

Genes: g.1456.peg.2165, g.1456.peg.1065, g.1456.peg.2415, g.1456.peg.2038